BV (cumbof/muODE): L-threonine degradation III (to methylglyoxal)
Organism: an organism or community that the file does not name
5 reactions and 2 genes.

reaction | equation | compartment | EC | gene rule | PMID
rxn01068_c0: L-Threonine:NAD+ oxidoreductase | NAD + L-Threonine → H+ + NADH + L-2-Amino-acetoacetate | cytosol | 1.1.1.103 | CP000139_1_1272 | -
rxn01715_c0: Tyramine:oxygen oxidoreductase(deaminating)(flavin-containing) | H2O + O2 + Tyramine → NH3 + H2O2 + 4-Hydroxyphenylacetaldehyde | cytosol | 1.4.3.4 | CP000139_1_1076 | -
rxn01833_c0: Aminoacetone:oxygen oxidoreductase(deaminating)(flavin-containing) | H2O + O2 + Aminoacetone → NH3 + 2-Oxopropanal + H2O2 | cytosol | 1.4.3.4 | CP000139_1_1076 | -
rxn01903_c0: Phenethylamine:oxygen oxidoreductase (deaminating) | H2O + O2 + Phenethylamine → NH3 + H2O2 + alpha-Tolualdehyde | cytosol | 1.4.3.4 | CP000139_1_1076 | -
rxn02993_c0: 4-(2-Aminoethyl)-1,2-benzenediol:oxygen oxidoreductase(deaminating)(flavin-containing) | H2O + O2 + Dopamine → NH3 + H2O2 + Protocatechuatealdehyde | cytosol | 1.4.3.4 | CP000139_1_1076 | -

Genes: CP000139_1_1272, CP000139_1_1076